Pathway: Biosynthesis of nucleotide sugars - Streptomyces sp. PAMC 26508
KEGG pathway strp01250
Organism: Streptomyces sp. PAMC 26508 (Prokaryotes > Bacteria > Actinomycetota > Streptomyces)
Genes are placed on KEGG's reference pathway by orthology. The organism may not use every step.
Class: Pathway map

UDP-MurNAc biosynthesis, Fru-6P => UDP-MurNAc (module M00995, complete in this genome):
Step 1: D-Fructose 6-phosphate => D-Glucosamine 6-phosphate. L-Glutamine + D-Fructose 6-phosphate <=> L-Glutamate + D-Glucosamine 6-phosphate (R00768, EC 2.6.1.16). Catalysed by glutamine---fructose-6-phosphate transaminase (isomerizing): F750_2613, F750_4304.
Step 2: D-Glucosamine 6-phosphate => alpha-D-Glucosamine 1-phosphate. alpha-D-Glucosamine 1-phosphate <=> D-Glucosamine 6-phosphate (R02060, EC 5.4.2.10). Catalysed by phosphoglucosamine mutase: F750_4299.
Step 3: alpha-D-Glucosamine 1-phosphate => N-Acetyl-alpha-D-glucosamine 1-phosphate. Acetyl-CoA + alpha-D-Glucosamine 1-phosphate <=> CoA + N-Acetyl-alpha-D-glucosamine 1-phosphate (R05332, EC 2.3.1.157). Catalysed by bifunctional UDP-N-acetylglucosamine pyrophosphorylase / glucosamine-1-phosphate N-acetyltransferase: F750_2965.
Step 4: N-Acetyl-alpha-D-glucosamine 1-phosphate => UDP-N-acetyl-alpha-D-glucosamine. UTP + N-Acetyl-alpha-D-glucosamine 1-phosphate <=> Diphosphate + UDP-N-acetyl-alpha-D-glucosamine (R00416, EC 2.7.7.23). Catalysed by bifunctional UDP-N-acetylglucosamine pyrophosphorylase / glucosamine-1-phosphate N-acetyltransferase: F750_2965.
Step 5: UDP-N-acetyl-alpha-D-glucosamine => UDP-N-acetyl-3-(1-carboxyvinyl)-D-glucosamine. Phosphoenolpyruvate + UDP-N-acetyl-alpha-D-glucosamine <=> UDP-N-acetyl-3-(1-carboxyvinyl)-D-glucosamine + Orthophosphate (R00660, EC 2.5.1.7). Catalysed by UDP-N-acetylglucosamine 1-carboxyvinyltransferase: F750_2779, F750_5578.
Step 6: UDP-N-acetyl-3-(1-carboxyvinyl)-D-glucosamine => UDP-N-acetylmuramate. UDP-N-acetylmuramate + NAD+ <=> UDP-N-acetyl-3-(1-carboxyvinyl)-D-glucosamine + NADH + H+ (R03191, EC 1.3.1.98). Catalysed by UDP-N-acetylmuramate dehydrogenase: F750_4242. Alternatively: UDP-N-acetylmuramate + NADP+ <=> UDP-N-acetyl-3-(1-carboxyvinyl)-D-glucosamine + NADPH + H+ (R03192, EC 1.3.1.98). Catalysed by UDP-N-acetylmuramate dehydrogenase: F750_4242.

UDP-Glc biosynthesis, Glc => UDP-Glc (module M00549, complete in this genome):
Step 1: alpha-D-Glucose => alpha-D-Glucose 6-phosphate. ATP + alpha-D-Glucose <=> ADP + alpha-D-Glucose 6-phosphate (R01786, EC 2.7.1.2). Catalysed by glucokinase: F750_0825, F750_1990, F750_3996, F750_5716, F750_5834. Alternatively: Polyphosphate + alpha-D-Glucose <=> Polyphosphate + alpha-D-Glucose 6-phosphate (R02189, EC 2.7.1.63). Catalysed by polyphosphate glucokinase: F750_4594.
Step 2: alpha-D-Glucose 6-phosphate => D-Glucose 1-phosphate. D-Glucose 1-phosphate <=> alpha-D-Glucose 6-phosphate (R00959, EC 5.4.2.2). Catalysed by phosphoglucomutase: F750_0596.
Step 3: D-Glucose 1-phosphate => UDP-glucose. UTP + D-Glucose 1-phosphate <=> Diphosphate + UDP-glucose (R00289, EC 2.7.7.9). Catalysed by UTP--glucose-1-phosphate uridylyltransferase: F750_3033.

GDP-Man biosynthesis, Fru-6P => GDP-Man (module M01000, complete in this genome):
Step 1: D-Fructose 6-phosphate <=> D-Mannose 6-phosphate. D-Mannose 6-phosphate <=> D-Fructose 6-phosphate (R00772, EC 5.3.1.8). Catalysed by mannose-6-phosphate isomerase: F750_2847.
Step 2: D-Mannose 6-phosphate <=> D-Mannose 1-phosphate (R01818, EC 5.4.2.8). Catalysed by phosphomannomutase: F750_2850, F750_4461; mannose-1-phosphate guanylyltransferase / phosphomannomutase: F750_1130.
Step 3: D-Mannose 1-phosphate => GDP-mannose. GTP + D-Mannose 1-phosphate <=> Diphosphate + GDP-mannose (R00885, EC 2.7.7.13). Catalysed by mannose-1-phosphate guanylyltransferase: F750_2864; mannose-1-phosphate guanylyltransferase / phosphomannomutase: F750_1130.

UDP-Gal biosynthesis, Gal => UDP-Gal (module M00554, complete in this genome):
Step 1: alpha-D-Galactose => alpha-D-Galactose 1-phosphate. ATP + alpha-D-Galactose <=> ADP + alpha-D-Galactose 1-phosphate (R01092, EC 2.7.1.6). Catalysed by galactokinase: F750_2978.
Step 2: alpha-D-Galactose 1-phosphate => UDP-alpha-D-galactose. UDP-glucose + alpha-D-Galactose 1-phosphate <=> D-Glucose 1-phosphate + UDP-alpha-D-galactose (R00955, EC 2.7.7.12). Catalysed by UDPglucose--hexose-1-phosphate uridylyltransferase: F750_2980.

GDP-L-Fuc biosynthesis, GDP-Man => GDP-L-Fuc (module M01016, complete in this genome):
Step 1: GDP-mannose => GDP-4-dehydro-6-deoxy-D-mannose. GDP-mannose <=> GDP-4-dehydro-6-deoxy-D-mannose + H2O (R00888, EC 4.2.1.47). Catalysed by GDPmannose 4,6-dehydratase: F750_5528.
Step 2: GDP-4-dehydro-6-deoxy-D-mannose => GDP-L-fucose. GDP-L-fucose + NADP+ <=> GDP-4-dehydro-6-deoxy-D-mannose + NADPH + H+ (R05692, EC 1.1.1.271). Catalysed by GDP-L-fucose synthase: F750_5529.

Further reactions:
N-Acetyl-D-mannosamine 6-phosphate => N-Acetylneuraminate 9-phosphate. N-Acetylneuraminate 9-phosphate + Orthophosphate <=> N-Acetyl-D-mannosamine 6-phosphate + Phosphoenolpyruvate + H2O (R04435, EC 2.5.1.56). Catalysed by N-acetylneuraminate synthase: F750_4425.
UDP-N-acetyl-alpha-D-glucosamine => UDP-N-acetyl-2-amino-2-deoxy-D-glucuronate. UDP-N-acetyl-alpha-D-glucosamine + 2 NAD+ + H2O <=> UDP-N-acetyl-2-amino-2-deoxy-D-glucuronate + 2 NADH + 2 H+ (R00421, EC 1.1.1.136). Catalysed by UDP-N-acetyl-D-glucosamine dehydrogenase: F750_4339, F750_5681.
UDP-2-acetamido-3-amino-2,3-dideoxy-alpha-D-glucuronate => UDP-2,3-diacetamido-2,3-dideoxy-alpha-D-glucuronate. Acetyl-CoA + UDP-2-acetamido-3-amino-2,3-dideoxy-alpha-D-glucuronate <=> CoA + UDP-2,3-diacetamido-2,3-dideoxy-alpha-D-glucuronate (R10100, EC 2.3.1.201). Catalysed by UDP-2-acetamido-3-amino-2,3-dideoxy-glucuronate N-acetyltransferase: F750_2418.
N-Acetyl-D-mannosamine => N-Acetylneuraminate. N-Acetylneuraminate + Orthophosphate <=> N-Acetyl-D-mannosamine + Phosphoenolpyruvate + H2O (R01804, EC 2.5.1.56). Catalysed by N-acetylneuraminate synthase: F750_4425.
UDP-glucose => UDP-glucuronate. UDP-glucose + H2O + 2 NAD+ <=> UDP-glucuronate + 2 NADH + 2 H+ (R00286, EC 1.1.1.22). Catalysed by UDPglucose 6-dehydrogenase: F750_2883.
UDP-N-acetyl-alpha-D-glucosamine <=> UDP-N-acetyl-D-mannosamine (R00420, EC 5.1.3.14). Catalysed by UDP-N-acetylglucosamine 2-epimerase (non-hydrolysing): F750_2421.
UDP-glucose <=> UDP-alpha-D-galactose (R00291, EC 5.1.3.2). Catalysed by UDP-glucose 4-epimerase: F750_2424, F750_2979, F750_3183, F750_6213.
dTDP-6-deoxy-beta-L-talose <=> dTDP-L-rhamnose (R10279, EC 5.1.3.25). Catalysed by dTDP-L-rhamnose 4-epimerase: F750_0618.
alpha-D-Glucose 6-phosphate <=> D-Fructose 6-phosphate (R13199, EC 5.3.1.9). Catalysed by glucose-6-phosphate isomerase: F750_1798.
D-Fructose => D-Fructose 6-phosphate. ATP + D-Fructose <=> ADP + D-Fructose 6-phosphate (R00760, EC 2.7.1.4). Catalysed by fructokinase: F750_0646, F750_0696.

Modules complete in this genome:
UDP-Glc biosynthesis, Glc => UDP-Glc (M00549)
UDP-Gal biosynthesis, Gal => UDP-Gal (M00554)
UDP-GlcNAc biosynthesis, prokaryotes, Fru-6P => UDP-GlcNAc (M00909)
UDP-MurNAc biosynthesis, Fru-6P => UDP-MurNAc (M00995)
GDP-L-Fuc biosynthesis, GDP-Man => GDP-L-Fuc (M01016)
GDP-Man biosynthesis, Fru-6P => GDP-Man (M01000)
